47886.11 (emmamglass/ProbioticsAndWomensHealth): genome-scale metabolic model of Pseudomonas luteola
File 47886.11.sbml in the GitHub repository emmamglass/ProbioticsAndWomensHealth.

The model has 1522 reactions, 1584 metabolites and 1481 genes. Metabolites by compartment: cytosol 1539, extracellular 45.
The model file names no subsystems; reactions are grouped by the subsystem or pathway that their identifiers have in BiGG, VMH, KEGG or MetaCyc, so a group may be only a fragment of its pathway.

Subsystems (reactions, genes):
- Reactions with no subsystem: 124, 236
- Purine metabolism: 87, 137
- Pyrimidine metabolism: 75, 65
- Porphyrin and chlorophyll metabolism: 49, 66
- Exchange and demand reactions: 46, 0
- Arginine and proline metabolism: 43, 64
- Fatty acid biosynthesis: 41, 28
- Transport: 39, 0
- Glycine, serine and threonine metabolism: 32, 53
- Cysteine and methionine metabolism: 28, 40
- Pentose phosphate pathway: 27, 48
- Glycolysis / Gluconeogenesis: 27, 59
- Glycerophospholipid metabolism: 25, 26
- Ubiquinone and other terpenoid-quinone biosynthesis: 25, 38
- Metabolism of xenobiotics by cytochrome P450: 24, 26
- Phenylalanine metabolism: 23, 38
- Fructose and mannose metabolism: 22, 29
- Alanine, aspartate and glutamate metabolism: 22, 41
- Nicotinate and nicotinamide metabolism: 22, 37
- Lipopolysaccharide biosynthesis: 21, 22
- Pyruvate metabolism: 20, 28
- Amino sugar and nucleotide sugar metabolism: 20, 22
- Valine, leucine and isoleucine degradation: 20, 31
- Fatty acid elongation: 19, 11
- Benzoate degradation: 19, 23
- Starch and sucrose metabolism: 18, 25
- Folate biosynthesis: 18, 21
- Phenylalanine, tyrosine and tryptophan biosynthesis: 18, 31
- Valine, leucine and isoleucine biosynthesis: 17, 12
- One carbon pool by folate: 16, 20
- Aminobenzoate degradation: 16, 17
- Glyoxylate and dicarboxylate metabolism: 15, 49
- Pantothenate and CoA biosynthesis: 15, 19
- Terpenoid backbone biosynthesis: 15, 12
- Vitamin B6 metabolism: 15, 13
- Pentose and glucuronate interconversions: 14, 23
- Histidine metabolism: 14, 20
- Glutathione metabolism: 13, 15
- Lysine biosynthesis: 12, 20
- Citrate cycle (TCA cycle): 12, 20
- Inositol phosphate metabolism: 12, 16
- Drug metabolism - other enzymes: 12, 11
- Tryptophan metabolism: 12, 16
- Galactose metabolism: 11, 17
- Glycerolipid metabolism: 11, 16
- Fatty Acid Degradation: 11, 29
- Riboflavin metabolism: 11, 13
- Tyrosine metabolism: 11, 15
- Methane metabolism: 10, 14
- Chlorocyclohexane and chlorobenzene degradation: 10, 7
- beta-Alanine metabolism: 9, 20
- Sulfur metabolism: 9, 19
- Chloroalkane and chloroalkene degradation: 9, 20
- Ascorbate and aldarate metabolism: 9, 15
- Limonene and pinene degradation: 9, 15
- Nitrogen metabolism: 8, 17
- Propanoate metabolism: 8, 11
- Drug metabolism - cytochrome P450: 8, 28
- Thiamine metabolism: 8, 13
- Peptidoglycan biosynthesis: 8, 12
- Carotenoid biosynthesis: 8, 3
- Selenocompound metabolism: 7, 25
- Biotin metabolism: 7, 8
- Streptomycin biosynthesis: 7, 19
- Fluorobenzoate degradation: 7, 3
- Glucosinolate biosynthesis: 7, 2
- Cyanoamino acid metabolism: 6, 12
- Butanoate metabolism: 6, 5
- Xylene degradation: 6, 3
- Arachidonic acid metabolism: 6, 3
- Steroid hormone biosynthesis: 5, 5
- Geraniol degradation: 5, 7
- Phenylpropanoid biosynthesis: 4, 10
- Lysine degradation: 4, 4
- Biosynthesis of type II polyketide backbone: 4, 2
- D-Glutamine and D-glutamate metabolism: 4, 6
- Monoterpenoid biosynthesis: 4, 1
- Steroid biosynthesis: 4, 1
- fatty acid beta-oxidation II (peroxisome): 3, 7
- Styrene degradation: 3, 4
- Retinol metabolism: 3, 11
- Caprolactam degradation: 3, 11
- Steroid degradation: 3, 6
- Biosynthesis of unsaturated fatty acids: 3, 14
- Biosynthesis of ansamycins: 3, 3
- Sphingolipid metabolism: 3, 6
- Synthesis and degradation of ketone bodies: 3, 5
- D-Alanine metabolism: 3, 4
- Nitrotoluene degradation: 3, 3
- alpha-Linolenic acid metabolism: 3, 1
- Ether lipid metabolism: 2, 3
- Taurine and hypotaurine metabolism: 2, 3
- molybdenum cofactor biosynthesis: 2, 10
- Naphthalene degradation: 2, 10
- Carbon fixation in photosynthetic organisms: 2, 3
- Toluene degradation: 2, 2
- Biosynthesis of type II polyketide products: 2, 2
- Aminoacyl-tRNA biosynthesis: 2, 3
- S-methyl-5'-thioadenosine degradation III: 2, 2
- pyruvate fermentation to acetate and lactate I: 1, 5
- superpathway of cytosolic glycolysis (plants), pyruvate dehydrogenase and TCA cycle: 1, 4
- unsaturated, even numbered fatty acid beta-oxidation: 1, 5
- beta-alanine biosynthesis II: 1, 5
- ribose phosphorylation: 1, 1
- Lipoic acid metabolism: 1, 2
- Carbon fixation pathways in prokaryotes: 1, 2
- Phosphonate and phosphinate metabolism: 1, 4
- itaconate biosynthesis II: 1, 1
- 4-hydroxyphenylacetate degradation: 1, 2
- nylon-6 oligomer degradation: 1, 1
- cyanate degradation: 1, 4
- Penicillin and cephalosporin biosynthesis: 1, 2
- Butirosin and neomycin biosynthesis: 1, 3
- Bisphenol degradation: 1, 1
- trehalose degradation I (low osmolarity): 1, 1
- Tetracycline biosynthesis: 1, 1
- Biosynthesis of vancomycin group antibiotics: 1, 1
- Kdo transfer to lipid IVA III (Chlamydia): 1, 2
- polymyxin resistance: 1, 2
- N-Glycan biosynthesis: 1, 1
- lactose degradation II: 1, 2
- gallate degradation II: 1, 2
- Clavulanic acid biosynthesis: 1, 2
- superpathway of seleno-compound metabolism: 1, 4
- C5-Branched dibasic acid metabolism: 1, 2
- enterobacterial common antigen biosynthesis: 1, 2
- Ethylbenzene degradation: 1, 1
- Glycosphingolipid biosynthesis - ganglio series: 1, 2
- Polyketide sugar unit biosynthesis: 1, 1
- acetyl-CoA fermentation to butanoate II: 1, 1
- superpathway of (Kdo)2-lipid A biosynthesis: 1, 1
- citrate lyase activation: 1, 1
- glycerol degradation V: 1, 1
- poly(ribitol phosphate) wall teichoic acid biosynthesis I (B. subtilis): 1, 0
- mevalonate pathway II (archaea): 1, 0
- rubber biosynthesis: 1, 0
- iron reduction and absorption: 1, 0
- nitrate reduction I (denitrification): 1, 0
- L-lysine biosynthesis I: 1, 0
- L-leucine degradation I: 1, 0
- assimilatory sulfate reduction II: 1, 0
- nitrite-dependent anaerobic methane oxidation: 1, 0

Biomass reaction Biomass Reaction: 0.4 Protein biosynthesis + 0.15 RNA transcription + 0.05 DNA replication + 0.05 Lipid + 0.2 Cell Wall polymer + 0.2 Cofactor Pool + 20 H2O + 20 ATP => Biomass + 20 ADP + 20 Phosphate